Porphyrin metabolism - Mannheimia varigena USDA-ARS-USMARC-1296
KEGG pathway mvi00860
Organism: Mannheimia varigena USDA-ARS-USMARC-1296 (Prokaryotes > Bacteria > other Gammaproteobacteria > Mannheimia)
Genes are placed on KEGG's reference pathway by orthology. The organism may not use every step.
Class: Metabolism > Metabolism of cofactors and vitamins

[Heme biosynthesis, plants and bacteria, glutamate => heme (module M00121, complete in this genome)]
1. L-Glutamate => L-Glutamyl-tRNA(Glu). tRNA(Glu) + L-Glutamate + ATP <=> L-Glutamyl-tRNA(Glu) + Diphosphate + AMP (R05578, EC 6.1.1.17). Catalysed by glutamyl-tRNA synthetase: X808_17560.
2. L-Glutamyl-tRNA(Glu) => (S)-4-Amino-5-oxopentanoate. L-Glutamyl-tRNA(Glu) + NADPH + H+ <=> (S)-4-Amino-5-oxopentanoate + tRNA(Glu) + NADP+ (R04109, EC 1.2.1.70). Catalysed by glutamyl-tRNA reductase: X808_13750.
3. (S)-4-Amino-5-oxopentanoate => 5-Aminolevulinate. 5-Aminolevulinate <=> (S)-4-Amino-5-oxopentanoate (R02272, EC 5.4.3.8). Catalysed by glutamate-1-semialdehyde 2,1-aminomutase: X808_19450.
4. 5-Aminolevulinate => Porphobilinogen. 2 5-Aminolevulinate <=> Porphobilinogen + 2 H2O (R00036, EC 4.2.1.24). Catalysed by porphobilinogen synthase: X808_18430.
5. Porphobilinogen => Hydroxymethylbilane. 4 Porphobilinogen + H2O <=> Hydroxymethylbilane + 4 Ammonia (R00084, EC 2.5.1.61). Catalysed by hydroxymethylbilane synthase: X808_15070.
6. Hydroxymethylbilane => Uroporphyrinogen III. Hydroxymethylbilane <=> Uroporphyrinogen III + H2O (R03165, EC 4.2.1.75). Catalysed by uroporphyrinogen-III synthase: X808_15060.
7. Uroporphyrinogen III => Coproporphyrinogen III. Uroporphyrinogen III <=> Coproporphyrinogen III + 4 CO2 (R03197, EC 4.1.1.37). Catalysed by uroporphyrinogen decarboxylase: X808_17260.
8. Coproporphyrinogen III => Protoporphyrinogen IX. Coproporphyrinogen III + 2 S-Adenosyl-L-methionine <=> Protoporphyrinogen IX + 2 CO2 + 2 L-Methionine + 2 5'-Deoxyadenosine (R06895, EC 1.3.98.3). Catalysed by oxygen-independent coproporphyrinogen III oxidase: X808_14300.
9. Protoporphyrinogen IX => Protoporphyrin. Protoporphyrinogen IX + 3 Quinone <=> Protoporphyrin + 3 Hydroquinone (R09489, EC 1.3.5.3). Catalysed by menaquinone-dependent protoporphyrinogen oxidase: X808_600.
10. Protoporphyrin => Heme. Protoporphyrin + Fe2+ <=> Heme + 2 H+ (R00310, EC 4.98.1.1). Catalysed by protoporphyrin/coproporphyrin ferrochelatase: X808_2910.

[Siroheme biosynthesis, glutamyl-tRNA => siroheme (module M00846, complete in this genome)]
1. L-Glutamyl-tRNA(Glu) => (S)-4-Amino-5-oxopentanoate. Reaction R04109 (X808_13750), as in step 2 of module M00121.
2. (S)-4-Amino-5-oxopentanoate => 5-Aminolevulinate. Reaction R02272 (X808_19450), as in step 3 of module M00121.
3. 5-Aminolevulinate => Porphobilinogen. Reaction R00036 (X808_18430), as in step 4 of module M00121.
4. Porphobilinogen => Hydroxymethylbilane. Reaction R00084 (X808_15070), as in step 5 of module M00121.
5. Hydroxymethylbilane => Uroporphyrinogen III. Reaction R03165 (X808_15060), as in step 6 of module M00121.
6. Uroporphyrinogen III => Precorrin 2. 2 S-Adenosyl-L-methionine + Uroporphyrinogen III <=> 2 S-Adenosyl-L-homocysteine + Precorrin 2 (R03194, EC 2.1.1.107). Catalysed by uroporphyrin-III C-methyltransferase / precorrin-2 dehydrogenase / sirohydrochlorin ferrochelatase: X808_12200; uroporphyrin-III C-methyltransferase: X808_15050.
7. Precorrin 2 => Sirohydrochlorin. Precorrin 2 + NAD+ <=> Sirohydrochlorin + NADH + H+ (R03947, EC 1.3.1.76). Catalysed by uroporphyrin-III C-methyltransferase / precorrin-2 dehydrogenase / sirohydrochlorin ferrochelatase: X808_12200.
8. Sirohydrochlorin => Siroheme. Siroheme + 2 H+ <=> Fe2+ + Sirohydrochlorin (R02864, EC 4.99.1.4). Catalysed by uroporphyrin-III C-methyltransferase / precorrin-2 dehydrogenase / sirohydrochlorin ferrochelatase: X808_12200.

[Further reactions]
Coproporphyrin III => Fe-coproporphyrin III. Fe-coproporphyrin III + 2 H+ <=> Coproporphyrin III + Fe2+ (R11329, EC 4.99.1.9). Catalysed by protoporphyrin/coproporphyrin ferrochelatase: X808_2910.
Uroporphyrinogen I => Coproporphyrinogen I. Uroporphyrinogen I <=> Coproporphyrinogen I + 4 CO2 (R04972, EC 4.1.1.37). Catalysed by uroporphyrinogen decarboxylase: X808_17260.
Heme => Biliverdin-IX-delta + Fe2+. Heme + 3 Reduced acceptor + 3 Oxygen <=> Biliverdin-IX-delta + CO + Fe2+ + 3 Acceptor + 3 H2O (R11816, EC 1.14.99.58). Catalysed by heme oxygenase (biliverdin-IX-beta and delta-forming): X808_4220.
Heme => Biliverdin-IX-beta + Fe2+. Heme + 3 Reduced acceptor + 3 Oxygen <=> Biliverdin-IX-beta + CO + Fe2+ + 3 Acceptor + 3 H2O (R11817, EC 1.14.99.58). Catalysed by heme oxygenase (biliverdin-IX-beta and delta-forming): X808_4220.

[Modules complete in this genome]
Heme biosynthesis, plants and bacteria, glutamate => heme (M00121)
Siroheme biosynthesis, glutamyl-tRNA => siroheme (M00846)
